A KEGG organism pathway
Organism: Salmonella sp. SSDFZ69 (Prokaryotes > Bacteria > Enterobacteria > Salmonella) (part 8 of 9)
The steps and any description are KEGG's general ones. This genome's genes are matched to them by orthology.

Further reactions:
L-Xylulose <=> L-Xylulose 5-phosphate. ATP + L-Xylulose <=> ADP + L-Xylulose 5-phosphate (R01901, EC 2.7.1.53). Catalysed by L-xylulokinase: EOS98_00880.
L-Xylulose <=> L-Xylulose 1-phosphate. ATP + L-Xylulose <=> ADP + L-Xylulose 1-phosphate (R01902, EC 2.7.1.5). Catalysed by rhamnulokinase: EOS98_22075.
L-Xylulose 1-phosphate <=> Glycolaldehyde. L-Xylulose 1-phosphate <=> Glycerone phosphate + Glycolaldehyde (R01785, EC 4.1.2.19). Catalysed by rhamnulose-1-phosphate aldolase: EOS98_22085.
L-Arabinose <=> L-Ribulose (R01761, EC 5.3.1.4). Catalysed by L-arabinose isomerase: EOS98_18725.
O-Succinyl-L-homoserine <=> 2-Oxobutanoate. O-Succinyl-L-homoserine + H2O <=> 2-Oxobutanoate + Succinate + Ammonia (R00999, EC 2.5.1.48). Catalysed by cystathionine gamma-synthase: EOS98_21810.
O-Succinyl-L-homoserine <=> L-Homocysteine. O-Succinyl-L-homoserine + Hydrogen sulfide <=> L-Homocysteine + Succinate (R01288, EC 2.5.1.48). Catalysed by cystathionine gamma-synthase: EOS98_21810.
Indolepyruvate <=> Indole-3-acetaldehyde. Indolepyruvate <=> Indole-3-acetaldehyde + CO2 (R01974, EC 4.1.1.74). Catalysed by indolepyruvate decarboxylase: EOS98_06945.
3,4-Dihydroxyphenylacetaldehyde <=> 3,4-Dihydroxyphenylacetate. 3,4-Dihydroxyphenylacetaldehyde + NAD+ + H2O <=> 3,4-Dihydroxyphenylacetate + NADH + H+ (R03300, EC 1.2.1.39). Catalysed by phenylacetaldehyde dehydrogenase: EOS98_03675.
3-Hydroxyanthranilate <=> Cinnavalininate. 2 3-Hydroxyanthranilate + 4 Oxygen <=> Cinnavalininate + 2 Superoxide + 2 Hydrogen peroxide + 2 H+ (R02670, EC 1.11.1.21, 1.11.1.6). Catalysed by catalase: EOS98_12875; catalase-peroxidase: katG.
Nicotinate D-ribonucleotide <=> Nicotinate. Nicotinate D-ribonucleotide + Diphosphate + ADP + Orthophosphate <=> Nicotinate + 5-Phospho-alpha-D-ribose 1-diphosphate + ATP + H2O + H+ (R01724, EC 6.3.4.21). Catalysed by nicotinate phosphoribosyltransferase: pncB (EOS98_14340).
Nicotinate <=> Nicotinamide. Nicotinamide + H2O <=> Nicotinate + Ammonia (R01268, EC 3.5.1.19). Catalysed by nicotinamidase/pyrazinamidase: EOS98_13005.
Nicotinate D-ribonucleotide <=> Deamino-NAD+. Deamino-NAD+ + H2O <=> AMP + Nicotinate D-ribonucleotide (R03004, EC 3.6.1.22, 3.6.1.9). Catalysed by NAD+ diphosphatase: EOS98_21500; nucleoside triphosphate diphosphatase: EOS98_04715.
Nicotinate D-ribonucleotide <=> Nicotinate D-ribonucleoside. Nicotinate D-ribonucleotide + H2O <=> Nicotinate D-ribonucleoside + Orthophosphate (R03346, EC 3.1.3.5). Catalysed by 5'-nucleotidase: EOS98_15715; 5'/3'-nucleotidase: surE; 5'-nucleotidase / UDP-sugar diphosphatase: EOS98_16625.
Nicotinate D-ribonucleoside <=> Nicotinate. Nicotinate D-ribonucleoside + Orthophosphate <=> Nicotinate + alpha-D-Ribose 1-phosphate + H+ (R02295, EC 2.4.2.1). Catalysed by purine-nucleoside phosphorylase: xapA; purine-nucleoside phosphorylase: deoD.
NAD+ <=> NADP+. ATP + NAD+ <=> ADP + NADP+ (R00104, EC 2.7.1.23). Catalysed by NAD+ kinase: EOS98_05770.
NAD+ <=> NADP+. NADPH + NAD+ <=> NADP+ + NADH (R00112, EC 1.6.1.1). Catalysed by NAD(P) transhydrogenase: EOS98_21700.
NAD+ <=> Nicotinamide. NAD+ + Histone N6-acetyl-L-lysine + H2O <=> Nicotinamide + Histone-L-lysine + O-Acetyl-ADP-ribose + H+ (R10633, EC 2.3.1.286). Catalysed by NAD-dependent protein deacetylase/lipoamidase: EOS98_13445.
NAD+ <=> Nicotinamide. NAD+ + Protein N6-acetyl-L-lysine + H2O <=> Nicotinamide + Protein lysine + O-Acetyl-ADP-ribose + H+ (R10634, EC 2.3.1.286). Catalysed by NAD-dependent protein deacetylase/lipoamidase: EOS98_13445.
NAD+ <=> NADP+. NADPH + NAD+ + H+ <=> NADP+ + NADH + H+ (R13176, EC 7.1.1.1). Catalysed by proton-translocating NAD(P)+ transhydrogenase subunit alpha: pntA (EOS98_12050); proton-translocating NAD(P)+ transhydrogenase subunit beta: EOS98_12045.
dGDP <=> dGTP. dGTP + Pyruvate <=> dGDP + Phosphoenolpyruvate (R01858, EC 2.7.1.40). Catalysed by pyruvate kinase: EOS98_09665, EOS98_12580.
dGDP <=> dGMP. ATP + dGMP <=> ADP + dGDP (R02090, EC 2.7.4.8). Catalysed by guanylate kinase: EOS98_00525.
dCDP <=> dCMP. ATP + dCMP <=> ADP + dCDP (R01665, EC 2.7.4.25). Catalysed by CMP/dCMP kinase: EOS98_14470.
2-(alpha-D-Mannosyl)-3-phosphoglycerate <=> 2-O-(alpha-D-Mannosyl)-D-glycerate. 2-(alpha-D-Mannosyl)-3-phosphoglycerate + H2O <=> 2-O-(alpha-D-Mannosyl)-D-glycerate + Orthophosphate (R05790, EC 3.1.3.70). Catalysed by mannosyl-3-phosphoglycerate phosphatase: EOS98_09185.
L-Alanine <=> D-Alanine (R00401, EC 5.1.1.1). Catalysed by alanine racemase: alr (EOS98_10205), alr (EOS98_21085).
Formate <=> CO2. Formate + NAD+ <=> H+ + CO2 + NADH (R00519, EC 1.17.1.9). Catalysed by formate dehydrogenase major subunit: EOS98_22130, fdnG (EOS98_22135); formate dehydrogenase iron-sulfur subunit: fdxH (EOS98_22140); formate dehydrogenase subunit gamma: EOS98_22145.
L-Citrulline <=> L-Arginine. L-Arginine + H2O <=> L-Citrulline + Ammonia (R00552, EC 3.5.3.6). Catalysed by arginine deiminase: arcA (EOS98_19900).
L-Arginine <=> D-Arginine (R00567, EC 5.1.1.10). Catalysed by amino-acid racemase: EOS98_04340.
Indole <=> L-Tryptophan. L-Serine + Indole <=> L-Tryptophan + H2O (R00674, EC 4.2.1.20). Catalysed by tryptophan synthase alpha chain: EOS98_10615; tryptophan synthase beta chain: trpB.
3-Dehydroshikimate <=> Shikimate. Shikimate + NAD+ <=> 3-Dehydroshikimate + NADH + H+ (R06847, EC 1.1.1.282). Catalysed by quinate/shikimate dehydrogenase: EOS98_12675.
Pyridoxal phosphate <=> Pyridoxamine phosphate. Pyridoxamine phosphate + H2O + Oxygen <=> Pyridoxal phosphate + Ammonia + Hydrogen peroxide (R00277, EC 1.4.3.5). Catalysed by pyridoxamine 5'-phosphate oxidase: pdxH.
Pyridoxamine phosphate <=> Pyridoxamine. ATP + Pyridoxamine <=> ADP + Pyridoxamine phosphate (R02493, EC 2.7.1.35). Catalysed by pyridoxine kinase: EOS98_06790, pdxY.
D-Glucono-1,5-lactone <=> D-Glucose. D-Glucose + Ubiquinone <=> D-Glucono-1,5-lactone + Ubiquinol (R06620, EC 1.1.5.2). Catalysed by quinoprotein glucose dehydrogenase: EOS98_18365.
D-Gluconic acid <=> 6-Phospho-D-gluconate. ATP + D-Gluconic acid <=> ADP + 6-Phospho-D-gluconate (R01737, EC 2.7.1.12). Catalysed by gluconokinase: EOS98_01600, EOS98_19800.
2-Dehydro-3-deoxy-D-gluconate <=> (4S)-4,6-Dihydroxy-2,5-dioxohexanoate. 2-Dehydro-3-deoxy-D-gluconate + NAD+ <=> (4S)-4,6-Dihydroxy-2,5-dioxohexanoate + NADH + H+ (R01542, EC 1.1.1.127). Catalysed by 2-dehydro-3-deoxy-D-gluconate 5-dehydrogenase: kduD (EOS98_04330).
O-Phospho-L-serine <=> L-Cysteine. O-Phospho-L-serine + Hydrogen sulfide <=> L-Cysteine + Orthophosphate (R07274, EC 2.5.1.47). Catalysed by cysteine synthase: cysK, EOS98_16810.
Thiamine <=> Thiamin monophosphate. ATP + Thiamine <=> ADP + Thiamin monophosphate (R02134, EC 2.7.1.89). Catalysed by thiamine kinase: EOS98_13510.
Thymine <=> Thymidine. Thymidine + Orthophosphate <=> Thymine + 2-Deoxy-D-ribose 1-phosphate (R01570, EC 2.4.2.2, 2.4.2.4). Catalysed by thymidine phosphorylase: deoA (EOS98_19410); purine/pyrimidine-nucleoside phosphorylase: ppnP.
Thymidine <=> dTMP. ATP + Thymidine <=> ADP + dTMP (R01567, EC 2.7.1.21). Catalysed by thymidine kinase: EOS98_10495.
dTTP <=> dTMP. dTTP + H2O <=> dTMP + Diphosphate (R11323, EC 3.6.1.9, 3.6.1.-). Catalysed by nucleoside triphosphate diphosphatase: EOS98_04715; nucleoside triphosphate pyrophosphatase: EOS98_02430.
dTMP <=> Thymine. dTMP + H2O <=> Thymine + 2-Deoxy-D-ribose 1-phosphate (R12956, EC 3.2.2.10). Catalysed by pyrimidine/purine-5'-nucleotide nucleosidase: EOS98_04590.
Thymidine <=> dTMP. dTMP + H2O <=> Thymidine + Orthophosphate (R01569, EC 3.1.3.5, 3.1.3.89, 3.1.3.-). Catalysed by 5'-nucleotidase: EOS98_15715; 5'/3'-nucleotidase: surE; 5'-deoxynucleotidase: EOS98_07370; pyrimidine 5'-nucleotidase: EOS98_19455; 5'-nucleotidase / UDP-sugar diphosphatase: EOS98_16625.
7,8-Diaminononanoate <=> 8-Amino-7-(carboxyamino)nonanoate. 7,8-Diaminononanoate + CO2 <=> 8-Amino-7-(carboxyamino)nonanoate (R12933, EC 6.3.3.3). Catalysed by dethiobiotin synthetase: bioD.
3-Hydroxypimeloyl-CoA <=> 3-Oxopimeloyl-CoA. 3-Hydroxypimeloyl-CoA + NAD+ <=> 3-Oxopimeloyl-CoA + NADH + H+ (R05305, EC 1.1.1.35). Catalysed by 3-hydroxyacyl-CoA dehydrogenase / enoyl-CoA hydratase / 3-hydroxybutyryl-CoA epimerase: fadJ; 3-hydroxyacyl-CoA dehydrogenase / enoyl-CoA hydratase / 3-hydroxybutyryl-CoA epimerase / enoyl-CoA isomerase: fadB.
3-Oxopimeloyl-CoA <=> Glutaryl-CoA. 3-Oxopimeloyl-CoA + CoA <=> Glutaryl-CoA + Acetyl-CoA (R05586, EC 2.3.1.16). Catalysed by acetyl-CoA acyltransferase: fadI, fadA.
Biotin <=> Biotinyl-5'-AMP. ATP + Biotin <=> Diphosphate + Biotinyl-5'-AMP (R01074, EC 6.3.4.15). Catalysed by BirA family transcriptional regulator, biotin operon repressor / biotin---[acetyl-CoA-carboxylase] ligase: birA (EOS98_21635).
Biotinyl-5'-AMP <=> Holo-[carboxylase]. Biotinyl-5'-AMP + Apo-[carboxylase] <=> AMP + Holo-[carboxylase] (R05145, EC 6.3.4.15). Catalysed by BirA family transcriptional regulator, biotin operon repressor / biotin---[acetyl-CoA-carboxylase] ligase: birA.
Allantoate <=> (S)-Ureidoglycine. Allantoate + H2O <=> (S)-Ureidoglycine + Ammonia + CO2 (R02423, EC 3.5.3.9). Catalysed by allantoate deiminase: allC (EOS98_16465).
(S)-Ureidoglycine <=> (S)-Ureidoglycolate. (S)-Ureidoglycine + H2O <=> (S)-Ureidoglycolate + Ammonia (R05554, EC 3.5.3.26). Catalysed by (S)-ureidoglycine aminohydrolase: EOS98_16470.
(S)-Ureidoglycolate <=> Urea. (S)-Ureidoglycolate <=> Glyoxylate + Urea (R00776, EC 4.3.2.3). Catalysed by ureidoglycolate lyase: EOS98_16520.
HCO3- <=> CO2. HCO3- + H+ <=> CO2 + H2O (R10092, EC 4.2.1.1). Catalysed by carbonic anhydrase: EOS98_18355.
(S)-Ureidoglycolate <=> Oxalureate. (S)-Ureidoglycolate + NAD+ <=> Oxalureate + NADH + H+ (R02935, EC 1.1.1.350). Catalysed by ureidoglycolate dehydrogenase (NAD+): EOS98_16460.
(S)-Ureidoglycolate <=> Oxalureate. (S)-Ureidoglycolate + NADP+ <=> Oxalureate + NADPH + H+ (R02936, EC 1.1.1.154). Catalysed by ureidoglycolate dehydrogenase (NAD+): EOS98_16460.
Starch <=> Dextrin. Starch <=> Dextrin + Maltose (R02112, EC 3.2.1.1). Catalysed by alpha-amylase: EOS98_00930.
Maltodextrin <=> Maltose. Maltodextrin + H2O <=> Maltose (R11262, EC 3.2.1.1). Catalysed by alpha-amylase: EOS98_00930.
Maltose <=> D-Glucose. Maltose + H2O <=> 2 D-Glucose (R00028, EC 3.2.1.20). Catalysed by alpha-glucosidase: EOS98_17100.
Maltose <=> D-Glucose. Amylose + n D-Glucose <=> n Maltose (R05196, EC 2.4.1.25). Catalysed by 4-alpha-glucanotransferase: EOS98_01710.
Tetrahydrobiopterin <=> 7,8-Dihydrobiopterin. Tetrahydrobiopterin + NADP+ <=> 7,8-Dihydrobiopterin + NADPH + H+ (R11765, EC 1.5.1.3). Catalysed by dihydrofolate reductase: EOS98_18800.
O-Acetyl-L-serine <=> S-Sulfo-L-cysteine. O-Acetyl-L-serine + Thiosulfate <=> S-Sulfo-L-cysteine + Acetate (R03132, EC 2.5.1.144). Catalysed by S-sulfo-L-cysteine synthase (O-acetyl-L-serine-dependent): cysM (EOS98_06765).
Naringenin <=> Naringenin 7-O-beta-D-glucoside. Naringenin 7-O-beta-D-glucoside + H2O <=> Naringenin + beta-D-Glucose (R13081, EC 3.2.1.21). Catalysed by beta-glucosidase: bglX.
N-Acetylneuraminate <=> N-Acetyl-D-mannosamine. N-Acetylneuraminate <=> N-Acetyl-D-mannosamine + Pyruvate (R01811, EC 4.1.3.3). Catalysed by N-acetylneuraminate lyase: nanA (EOS98_02585).
(S)-4-Hydroxymandelonitrile <=> Dhurrin. Dhurrin + H2O <=> (S)-4-Hydroxymandelonitrile + beta-D-Glucose (R10035, EC 3.2.1.21). Catalysed by beta-glucosidase: bglX.
N-Acylsphingosine <=> Glucosylceramide. Glucosylceramide + H2O <=> D-Glucose + N-Acylsphingosine (R01498, EC 3.2.1.45). Catalysed by glucosylceramidase: EOS98_20095.
Reduced FMN <=> Prenylated FMNH2. Dimethylallyl phosphate + Reduced FMN <=> Prenylated FMNH2 + Orthophosphate (R11225, EC 2.5.1.129). Catalysed by flavin prenyltransferase: EOS98_04890, EOS98_07230.
2-Hydroxyhepta-2,4-dienedioate <=> 2,4-Dihydroxyhept-2-enedioate. 2-Hydroxyhepta-2,4-dienedioate + H2O <=> 2,4-Dihydroxyhept-2-enedioate (R06897, EC 4.2.1.-). Catalysed by 2-oxo-hept-3-ene-1,7-dioate hydratase: hpaH (EOS98_14085).
2-Oxohept-3-enedioate <=> 2,4-Dihydroxyhept-2-enedioate. 2-Oxohept-3-enedioate + H2O <=> 2,4-Dihydroxyhept-2-enedioate (R04132, EC 4.2.1.-). Catalysed by 2-oxo-hept-3-ene-1,7-dioate hydratase: hpaH.
L-Ribulose 5-phosphate <=> L-Ribulose. ATP + L-Ribulose <=> ADP + L-Ribulose 5-phosphate (R02439, EC 2.7.1.16). Catalysed by L-ribulokinase: araB.
S-(Hydroxymethyl)glutathione <=> S-Formylglutathione. S-(Hydroxymethyl)glutathione + NAD+ <=> S-Formylglutathione + NADH + H+ (R06983, EC 1.1.1.284). Catalysed by S-(hydroxymethyl)glutathione dehydrogenase / alcohol dehydrogenase: EOS98_11220.
S-Formylglutathione <=> Formate. S-Formylglutathione + H2O <=> Formate + Glutathione (R00527, EC 3.1.2.12). Catalysed by S-formylglutathione hydrolase: fghA (EOS98_07995).
Trimethylamine <=> Trimethylamine N-oxide. Trimethylamine + 2 Ferricytochrome c + H2O <=> Trimethylamine N-oxide + 2 Ferrocytochrome c + 2 H+ (R02560, EC 1.7.2.3). Catalysed by trimethylamine-N-oxide reductase (cytochrome c): torA (EOS98_00075).
Molybdoenzyme molybdenum cofactor <=> Guanylyl molybdenum cofactor. Molybdoenzyme molybdenum cofactor + GTP <=> Guanylyl molybdenum cofactor + Diphosphate (R11581, EC 2.7.7.77). Catalysed by molybdenum cofactor guanylyltransferase: mobA (EOS98_22360).
5-Oxoproline <=> L-Glutamate. ATP + 5-Oxoproline + 2 H2O <=> ADP + Orthophosphate + L-Glutamate (R00251, EC 3.5.2.9). Catalysed by 5-oxoprolinase (ATP-hydrolysing) subunit A: pxpA (EOS98_15540); 5-oxoprolinase (ATP-hydrolysing) subunit B: pxpB (EOS98_15550); 5-oxoprolinase (ATP-hydrolysing) subunit C: EOS98_15545.
Propanoate <=> Propanoyl-CoA. ATP + Propanoate + CoA <=> AMP + Diphosphate + Propanoyl-CoA (R00925, EC 6.2.1.1, 6.2.1.17). Catalysed by acetyl-CoA synthetase: acs; propionyl-CoA synthetase: prpE (EOS98_17255).
Propanoate <=> Propanoyl phosphate. ATP + Propanoate <=> ADP + Propanoyl phosphate (R01353, EC 2.7.2.1, 2.7.2.15). Catalysed by acetate kinase: EOS98_07335; propionate kinase: EOS98_03080; propionate kinase: EOS98_08725.
D-Tagatose 6-phosphate <=> D-Tagatose 1,6-bisphosphate. D-Tagatose 6-phosphate + ATP <=> D-Tagatose 1,6-bisphosphate + ADP (R03236, EC 2.7.1.11). Catalysed by 6-phosphofructokinase 1: EOS98_22000; 6-phosphofructokinase 2: pfkB.
D-Tagatose 1,6-bisphosphate <=> D-Glyceraldehyde 3-phosphate. D-Tagatose 1,6-bisphosphate <=> Glycerone phosphate + D-Glyceraldehyde 3-phosphate (R01069, EC 4.1.2.40). Catalysed by tagatose 1,6-diphosphate aldolase GatY/KbaY: EOS98_03000; D-tagatose-1,6-bisphosphate aldolase subunit GatZ/KbaZ: gatZ (EOS98_02995).
D-Tagatose 6-phosphate <=> D-Tagatose 1,6-bisphosphate. CTP + D-Tagatose 6-phosphate <=> CDP + D-Tagatose 1,6-bisphosphate (R03237, EC 2.7.1.11). Catalysed by 6-phosphofructokinase 1: EOS98_22000; 6-phosphofructokinase 2: pfkB.
D-Tagatose 6-phosphate <=> D-Tagatose 1,6-bisphosphate. UTP + D-Tagatose 6-phosphate <=> UDP + D-Tagatose 1,6-bisphosphate (R03238, EC 2.7.1.11). Catalysed by 6-phosphofructokinase 1: EOS98_22000; 6-phosphofructokinase 2: pfkB.
D-Tagatose 6-phosphate <=> D-Tagatose 1,6-bisphosphate. ITP + D-Tagatose 6-phosphate <=> IDP + D-Tagatose 1,6-bisphosphate (R03239, EC 2.7.1.11). Catalysed by 6-phosphofructokinase 1: EOS98_22000; 6-phosphofructokinase 2: pfkB.
myo-Inositol 4-phosphate <=> myo-Inositol. myo-Inositol 4-phosphate + H2O <=> myo-Inositol + Orthophosphate (R01186, EC 3.1.3.25). Catalysed by myo-inositol-1(or 4)-monophosphatase: EOS98_06215.
Glycerone <=> Glycerol. Glycerol + NAD+ <=> Glycerone + NADH + H+ (R01034, EC 1.1.1.6). Catalysed by glycerol dehydrogenase: EOS98_21765.
4-Aminobutyraldehyde <=> 4-Aminobutanoate. 4-Aminobutyraldehyde + NAD+ + H2O <=> 4-Aminobutanoate + NADH + H+ (R02549, EC 1.2.1.19). Catalysed by aminobutyraldehyde dehydrogenase: patD.
Putrescine <=> N-Acetylputrescine. Acetyl-CoA + Putrescine <=> CoA + N-Acetylputrescine (R01154, EC 2.3.1.57). Catalysed by diamine N-acetyltransferase: speG (EOS98_11930).
Putrescine <=> 4-Aminobutyraldehyde. Putrescine + 2-Oxoglutarate <=> 4-Aminobutyraldehyde + L-Glutamate (R01155, EC 2.6.1.82). Catalysed by putrescine aminotransferase: ygjG.
3,4-Dihydroxymandelaldehyde <=> 3,4-Dihydroxyphenylethyleneglycol. 3,4-Dihydroxyphenylethyleneglycol + NAD+ <=> 3,4-Dihydroxymandelaldehyde + NADH + H+ (R04880, EC 1.1.1.1). Catalysed by alcohol dehydrogenase: fucO; S-(hydroxymethyl)glutathione dehydrogenase / alcohol dehydrogenase: EOS98_11220; acetaldehyde dehydrogenase / alcohol dehydrogenase: EOS98_10500, EOS98_15045; alcohol dehydrogenase, propanol-preferring: adhP.
Creatinine <=> N-Methylhydantoin. Creatinine + H2O <=> N-Methylhydantoin + Ammonia (R02922, EC 3.5.4.21). Catalysed by cytosine/creatinine deaminase: EOS98_02610.
L-Glutamate 5-semialdehyde <=> L-Glutamate. L-Glutamate 5-semialdehyde + NAD+ + H2O <=> L-Glutamate + NADH + H+ (R00245, EC 1.2.1.88). Catalysed by RHH-type transcriptional regulator, proline utilization regulon repressor / proline dehydrogenase / delta 1-pyrroline-5-carboxylate dehydrogenase: EOS98_13985.
3'-Phosphoadenylyl sulfate <=> Adenylyl sulfate. 3'-Phosphoadenylyl sulfate + H2O <=> Adenylyl sulfate + Orthophosphate (R00508, EC 3.1.3.7). Catalysed by 3'(2'), 5'-bisphosphate nucleotidase: cysQ (EOS98_20215).
Galactitol <=> Galactitol 1-phosphate. Galactitol + Protein N(pi)-phospho-L-histidine <=> Galactitol 1-phosphate + Protein histidine (R05570, EC 2.7.1.200). Catalysed by galactitol PTS system EIIA component: EOS98_00275, EOS98_02990, EOS98_11300; galactitol PTS system EIIB component: EOS98_00280, EOS98_02985, EOS98_11315; galactitol PTS system EIIC component: EOS98_00285, EOS98_02980, EOS98_11310.
Galactitol 1-phosphate <=> D-Tagatose 6-phosphate. Galactitol 1-phosphate + NAD+ <=> D-Tagatose 6-phosphate + NADH + H+ (R05571, EC 1.1.1.251). Catalysed by galactitol-1-phosphate 5-dehydrogenase: EOS98_02975.
D-Galactose <=> D-Tagatose (R13545, EC 5.3.1.4). Catalysed by L-arabinose isomerase: EOS98_18725.
Raffinose <=> Sucrose. Raffinose + H2O <=> D-Galactose + Sucrose (R01103, EC 3.2.1.22). Catalysed by alpha-galactosidase: melA (EOS98_20815).
Melibiose <=> D-Glucose. Melibiose + H2O <=> D-Galactose + D-Glucose (R01101, EC 3.2.1.22). Catalysed by alpha-galactosidase: melA.
D-Gal alpha 1->6D-Gal alpha 1->6D-Glucose <=> D-Galactose. D-Gal alpha 1->6D-Gal alpha 1->6D-Glucose + H2O <=> D-Galactose + Melibiose (R05549, EC 3.2.1.22). Catalysed by alpha-galactosidase: melA.
Raffinose <=> Stachyose. Stachyose + H2O <=> Raffinose + D-Galactose (R03634, EC 3.2.1.22). Catalysed by alpha-galactosidase: melA.
sn-Glycerol 3-phosphate <=> Glycerone phosphate. sn-Glycerol 3-phosphate + NAD+ <=> Glycerone phosphate + NADH + H+ (R00842, EC 1.1.1.94). Catalysed by glycerol-3-phosphate dehydrogenase (NAD(P)+): EOS98_00735.
sn-Glycerol 3-phosphate <=> Glycerone phosphate. sn-Glycerol 3-phosphate + NADP+ <=> Glycerone phosphate + NADPH + H+ (R00844, EC 1.1.1.94). Catalysed by glycerol-3-phosphate dehydrogenase (NAD(P)+): EOS98_00735.
sn-Glycerol 3-phosphate <=> Glycerol. ATP + Glycerol <=> ADP + sn-Glycerol 3-phosphate (R00847, EC 2.7.1.30). Catalysed by glycerol kinase: glpK (EOS98_21880).
sn-Glycerol 3-phosphate <=> Glycerone phosphate. sn-Glycerol 3-phosphate + FAD <=> Glycerone phosphate + FADH2 (R00848, EC 1.1.5.3). Catalysed by glycerol-3-phosphate dehydrogenase: EOS98_01655, EOS98_07605; glycerol-3-phosphate dehydrogenase subunit B: glpB (EOS98_07600); glycerol-3-phosphate dehydrogenase subunit C: glpC (EOS98_07595).
sn-Glycerol 3-phosphate <=> 1-Acyl-sn-glycerol 3-phosphate. Acyl phosphate + sn-Glycerol 3-phosphate <=> 1-Acyl-sn-glycerol 3-phosphate + Orthophosphate (R12241, EC 2.3.1.275). Catalysed by acyl phosphate:glycerol-3-phosphate acyltransferase: plsY (EOS98_03275).
1-Organyl-2-lyso-sn-glycero-3-phosphocholine <=> 1-Radyl-2-acyl-sn-glycero-3-phosphocholine. 1-Radyl-2-acyl-sn-glycero-3-phosphocholine + H2O <=> 1-Organyl-2-lyso-sn-glycero-3-phosphocholine + Carboxylate (R07387, EC 3.1.1.4). Catalysed by phospholipase A1/A2: EOS98_22545.
1,2-Diacyl-sn-glycerol <=> Phosphatidate. ATP + 1,2-Diacyl-sn-glycerol <=> ADP + Phosphatidate (R02240, EC 2.7.1.107). Catalysed by diacylglycerol kinase (ATP): EOS98_21140.
N-Acetyl-D-glucosamine 6-phosphate <=> D-Glucosamine 6-phosphate. N-Acetyl-D-glucosamine 6-phosphate + H2O <=> D-Glucosamine 6-phosphate + Acetate (R02059, EC 3.5.1.25). Catalysed by N-acetylglucosamine-6-phosphate deacetylase: EOS98_15705.
N-Acetyl-D-glucosamine 6-phosphate <=> N-Acetyl-D-mannosamine 6-phosphate (R02087, EC 5.1.3.9). Catalysed by N-acylglucosamine-6-phosphate 2-epimerase: EOS98_02595, EOS98_13955.
N-Acetyl-D-glucosamine 6-phosphate <=> N-Acetylmuramic acid 6-phosphate. (R)-Lactate + N-Acetyl-D-glucosamine 6-phosphate <=> N-Acetylmuramic acid 6-phosphate + H2O (R08555, EC 4.2.1.126). Catalysed by N-acetylmuramic acid 6-phosphate etherase: murQ (EOS98_06090).
Ethylene glycol <=> Glycolaldehyde. Ethylene glycol + NAD+ <=> Glycolaldehyde + NADH + H+ (R01781, EC 1.1.1.77). Catalysed by lactaldehyde reductase: EOS98_04565.
Lactosylceramide <=> Globotriaosylceramide. H2O + Globotriaosylceramide <=> D-Galactose + Lactosylceramide (R05961, EC 3.2.1.22). Catalysed by alpha-galactosidase: melA.
5-Dehydro-4-deoxy-D-glucuronate <=> (4S)-4,6-Dihydroxy-2,5-dioxohexanoate (R04383, EC 5.3.1.17). Catalysed by 4-deoxy-L-threo-5-hexosulose-uronate ketol-isomerase: EOS98_04325.
Ethanolamine <=> Acetaldehyde. Ethanolamine <=> Acetaldehyde + Ammonia (R00749, EC 4.3.1.7). Catalysed by ethanolamine ammonia-lyase large subunit: eutB (EOS98_06675); ethanolamine ammonia-lyase small subunit: EOS98_06680; ethanolamine utilization protein EutA: eutA (EOS98_06670).
CDP-diacylglycerol <=> Phosphatidylglycerophosphate. CDP-diacylglycerol + sn-Glycerol 3-phosphate <=> CMP + Phosphatidylglycerophosphate (R01801, EC 2.7.8.5). Catalysed by CDP-diacylglycerol---glycerol-3-phosphate 3-phosphatidyltransferase: EOS98_09380.
Phosphatidylglycerophosphate <=> Phosphatidylglycerol. Phosphatidylglycerophosphate + H2O <=> Phosphatidylglycerol + Orthophosphate (R02029, EC 3.1.3.27). Catalysed by phosphatidylglycerophosphatase A: EOS98_17010; phosphatidylglycerophosphatase B: EOS98_10715.
Cardiolipin <=> Phosphatidylglycerol. 2 Phosphatidylglycerol <=> Cardiolipin + Glycerol (R07390, EC 2.7.8.-). Catalysed by cardiolipin synthase A/B: cls (EOS98_10550), clsB (EOS98_15110).
Cardiolipin <=> Phosphatidylglycerol. Phosphatidylglycerol + Phosphatidylethanolamine <=> Cardiolipin + Ethanolamine (R11062, EC 2.7.8.-). Catalysed by cardiolipin synthase C: EOS98_13850.
D-Glucose 6-phosphate <=> D-Glucose. ATP + D-Glucose <=> ADP + D-Glucose 6-phosphate (R00299, EC 2.7.1.2). Catalysed by glucokinase: EOS98_06955.
D-Glucose 6-phosphate <=> D-Fructose 6-phosphate (R00771, EC 5.3.1.9). Catalysed by glucose-6-phosphate isomerase: EOS98_21215.
D-Ornithine <=> Putrescine. D-Ornithine <=> Putrescine + CO2 (R12304, EC 4.1.1.116). Catalysed by D-ornithine/D-lysine decarboxylase: EOS98_07210.
Glutathione <=> Cys-Gly. Glutathione + H2O <=> Cys-Gly + L-Glutamate (R00494, EC 3.4.19.13). Catalysed by gamma-glutamyltranspeptidase / glutathione hydrolase: EOS98_01550.
Cys-Gly <=> Glycine + L-Cysteine. Cys-Gly + H2O <=> L-Cysteine + Glycine (R00899, EC 3.4.11.1, 3.4.11.2, 3.4.11.23, 3.4.13.-). Catalysed by leucyl aminopeptidase: pepA (EOS98_19840); aminopeptidase N: EOS98_14335; dipeptidase D: EOS98_17535; PepB aminopeptidase: pepB (EOS98_06265).
Glutathione <=> (5-L-Glutamyl)-L-amino acid. Glutathione + L-Amino acid <=> Cys-Gly + (5-L-Glutamyl)-L-amino acid (R01262, EC 2.3.2.2). Catalysed by gamma-glutamyltranspeptidase / glutathione hydrolase: EOS98_01550.
Glutathione <=> R-S-Glutathione. RX + Glutathione <=> Halide + R-S-Glutathione (R03522, EC 2.5.1.18). Catalysed by glutathione S-transferase: EOS98_07275, gstA (EOS98_12205), EOS98_14875, EOS98_20985.
R-S-Glutathione <=> R-S-Cysteinylglycine. R-S-Glutathione + H2O <=> R-S-Cysteinylglycine + L-Glutamate (R03916, EC 2.3.2.2). Catalysed by gamma-glutamyltranspeptidase / glutathione hydrolase: EOS98_01550.
R-S-Cysteinylglycine <=> S-Substituted L-cysteine. R-S-Cysteinylglycine + H2O <=> S-Substituted L-cysteine + Glycine (R04951, EC 3.4.11.1, 3.4.11.2, 3.4.11.23, 3.4.13.-). Catalysed by leucyl aminopeptidase: pepA; aminopeptidase N: EOS98_14335; dipeptidase D: EOS98_17535; PepB aminopeptidase: pepB.
Glutathione disulfide <=> Glutathione. 2 Glutathione + NADP+ <=> Glutathione disulfide + NADPH + H+ (R00115, EC 1.8.1.7). Catalysed by glutathione reductase (NADPH): EOS98_01320.
Glutathione disulfide <=> Glutathione. Hydrogen peroxide + 2 Glutathione <=> Glutathione disulfide + 2 H2O (R00274, EC 1.11.1.9). Catalysed by glutathione peroxidase: EOS98_12765.
Tetrathionate <=> Thiosulfate. Tetrathionate + 2 e- <=> 2 Thiosulfate (R10150). Catalysed by tetrathionate reductase subunit A: ttrA (EOS98_12555); tetrathionate reductase subunit B: ttrB (EOS98_12545); tetrathionate reductase subunit C: ttrC (EOS98_12550).
L-Fucose <=> L-Fuculose (R03163, EC 5.3.1.25, 5.3.1.3). Catalysed by L-fucose/D-arabinose isomerase: fucI (EOS98_04550).
L-Fuculose <=> L-Fuculose 1-phosphate. ATP + L-Fuculose <=> ADP + L-Fuculose 1-phosphate (R03241, EC 2.7.1.51). Catalysed by L-fuculokinase: EOS98_04545.
L-Fuculose 1-phosphate <=> Glycerone phosphate. L-Fuculose 1-phosphate <=> Glycerone phosphate + (S)-Lactaldehyde (R02262, EC 4.1.2.17). Catalysed by L-fuculose-phosphate aldolase: fucA.
Peptide <=> L-Proline. Peptide + H2O <=> L-Proline + Peptide (R00135, EC 3.4.11.5). Catalysed by proline iminopeptidase: EOS98_12570.
(R,R)-Tartaric acid <=> Oxaloacetate. (R,R)-Tartaric acid <=> Oxaloacetate + H2O (R00339, EC 4.2.1.32). Catalysed by L(+)-tartrate dehydratase alpha subunit: EOS98_02510; L(+)-tartrate dehydratase beta subunit: EOS98_02515.
4-Hydroxy-2-oxoglutarate <=> Glyoxylate. 4-Hydroxy-2-oxoglutarate <=> Pyruvate + Glyoxylate (R00470, EC 4.1.3.42). Catalysed by 2-dehydro-3-deoxyphosphogluconate aldolase / (4S)-4-hydroxy-2-oxoglutarate aldolase: eda.
L-Asparagine <=> L-Aspartate. ATP + L-Aspartate + Ammonia <=> AMP + Diphosphate + L-Asparagine (R00483, EC 6.3.1.1). Catalysed by aspartate--ammonia ligase: EOS98_22955.
L-Asparagine <=> L-Aspartate. L-Asparagine + H2O <=> L-Aspartate + Ammonia (R00485, EC 3.5.1.1). Catalysed by L-asparaginase: EOS98_01315, EOS98_03835, EOS98_13000; L-asparaginase / beta-aspartyl-peptidase: EOS98_14915.
L-Asparagine <=> L-Aspartate. ATP + L-Aspartate + L-Glutamine + H2O <=> AMP + Diphosphate + L-Asparagine + L-Glutamate (R00578, EC 6.3.5.4). Catalysed by asparagine synthase (glutamine-hydrolysing): EOS98_15720.
ITP <=> IDP. ITP + H2O <=> IDP + Orthophosphate (R00719, EC 3.6.1.73). Catalysed by inosine/xanthosine triphosphatase: EOS98_19320.
ITP <=> IMP. ITP + H2O <=> IMP + Diphosphate (R00720, EC 3.6.1.66). Catalysed by XTP/dITP diphosphohydrolase: EOS98_03850; nucleoside triphosphate diphosphatase: EOS98_04715.
ITP <=> IDP. ATP + IDP <=> ADP + ITP (R00722, EC 2.7.4.6). Catalysed by nucleoside-diphosphate kinase: EOS98_06320.
Ethanol <=> Acetaldehyde. Ethanol + NADP+ <=> Acetaldehyde + NADPH + H+ (R00746, EC 1.1.1.2). Catalysed by alcohol/geraniol dehydrogenase (NADP+): EOS98_19795.
Ethanol <=> Acetaldehyde. Ethanol + NAD+ <=> Acetaldehyde + NADH + H+ (R00754, EC 1.1.1.1). Catalysed by alcohol dehydrogenase: fucO; S-(hydroxymethyl)glutathione dehydrogenase / alcohol dehydrogenase: EOS98_11220; alcohol dehydrogenase: eutG (EOS98_06660); acetaldehyde dehydrogenase / alcohol dehydrogenase: EOS98_10500, EOS98_15045; alcohol dehydrogenase, propanol-preferring: adhP.
D-Sorbitol <=> D-Fructose. D-Sorbitol + NAD+ <=> D-Fructose + NADH + H+ (R00875, EC 1.1.1.14). Catalysed by L-iditol 2-dehydrogenase: EOS98_20665, EOS98_20675.
D-Ribose <=> D-Ribose 5-phosphate. ATP + D-Ribose <=> ADP + D-Ribose 5-phosphate (R01051, EC 2.7.1.15). Catalysed by ribokinase: rbsK (EOS98_00230), EOS98_22915.
ADP-ribose <=> D-Ribose 5-phosphate. ADP-ribose + H2O <=> AMP + D-Ribose 5-phosphate (R01054, EC 3.6.1.13, 3.6.1.-). Catalysed by ADP-ribose diphosphatase: EOS98_03385; ADP compounds hydrolase: nudE (EOS98_01805).
Butanal <=> Butanoyl-CoA. Butanal + CoA + NAD+ <=> Butanoyl-CoA + NADH + H+ (R01172, EC 1.2.1.10). Catalysed by acetaldehyde dehydrogenase / alcohol dehydrogenase: EOS98_10500, EOS98_15045.
2-Oxosuccinamate <=> Oxaloacetate. 2-Oxosuccinamate + H2O <=> Oxaloacetate + Ammonia (R00348, EC 3.5.1.3). Catalysed by omega-amidase: EOS98_17575.
Acyl-[acyl-carrier protein] <=> trans-2,3-Dehydroacyl-[acyl-carrier protein]. Acyl-[acyl-carrier protein] + NADP+ <=> trans-2,3-Dehydroacyl-[acyl-carrier protein] + NADPH + H+ (R01404, EC 1.3.1.10). Catalysed by enoyl-[acyl-carrier protein] reductase I: fabI.
5-Methylcytosine <=> Thymine. 5-Methylcytosine + H2O <=> Thymine + Ammonia (R01411, EC 3.5.4.1). Catalysed by cytosine/creatinine deaminase: EOS98_02610.
D-Xylose <=> D-Xylulose (R01432, EC 5.3.1.5). Catalysed by xylose isomerase: xylA.
Cob(I)alamin <=> Cobamide coenzyme. ATP + Cob(I)alamin <=> Triphosphate + Cobamide coenzyme (R01492, EC 2.5.1.154, 2.5.1.17). Catalysed by ethanolamine utilization cobalamin adenosyltransferase: eutT (EOS98_06630); cob(I)alamin adenosyltransferase: cobO.
Deoxycytidine <=> dCMP. dCMP + H2O <=> Deoxycytidine + Orthophosphate (R01664, EC 3.1.3.5, 3.1.3.89, 3.1.3.-). Catalysed by 5'-nucleotidase: EOS98_15715; 5'/3'-nucleotidase: surE; 5'-deoxynucleotidase: EOS98_07370; pyrimidine 5'-nucleotidase: EOS98_19455; 5'-nucleotidase / UDP-sugar diphosphatase: EOS98_16625.
Butanoic acid <=> Butanoyl-CoA. Butanoyl-CoA + Acetate <=> Butanoic acid + Acetyl-CoA (R01179, EC 2.8.3.8). Catalysed by acetate CoA-transferase: EOS98_12685.
Pyridoxal <=> Pyridoxamine. Pyridoxamine + H2O + Oxygen <=> Pyridoxal + Ammonia + Hydrogen peroxide (R01710, EC 1.4.3.5). Catalysed by pyridoxamine 5'-phosphate oxidase: pdxH.
Pyridoxal <=> Pyridoxine. Pyridoxine + Oxygen <=> Pyridoxal + Hydrogen peroxide (R01711, EC 1.4.3.5). Catalysed by pyridoxamine 5'-phosphate oxidase: pdxH.
(R)-S-Lactoylglutathione <=> (R)-Lactate. (R)-S-Lactoylglutathione + H2O <=> Glutathione + (R)-Lactate (R01736, EC 3.1.2.6). Catalysed by hydroxyacylglutathione hydrolase: EOS98_14380, EOS98_17900.
2-Keto-D-gluconic acid <=> D-Gluconic acid. D-Gluconic acid + NADP+ <=> 2-Keto-D-gluconic acid + NADPH + H+ (R01739, EC 1.1.1.215). Catalysed by glyoxylate/hydroxypyruvate/2-ketogluconate reductase: EOS98_01050.

This pathway is Metabolic pathways - Salmonella sp. SSDFZ69.
KEGG pathway salz01100
